bin1.mdl (vicru93/Community-scale-metabolic-modelling-in-AD): Glycerophospholipid metabolism
Organism: an organism or community that the file does not name
31 reactions and 12 genes.
The model file names no subsystems; reactions are grouped by the subsystem or pathway that their identifiers have in BiGG, VMH, KEGG or MetaCyc, so a group may be only a fragment of its pathway.

reaction | equation | compartment | EC | gene rule | PMID
diacylglycerol kinase (n-C14:1) | ATP + 1,2-Diacyl-sn-glycerol ditetradec-7-enoyl => ADP + 1,2-ditetradec-7-enoyl-sn-glycerol 3-phosphate | cytosol | 2.7.1.107 | Desemzia_incerta.CDS.1145_mRNA and Desemzia_incerta.CDS.1145 | -
CDP-diacylglycerol synthetase (n-C14:1) | CTP + 1,2-ditetradec-7-enoyl-sn-glycerol 3-phosphate => PPi + H+ + CDP-1,2-ditetradec-7-enoylglycerol | cytosol | 2.7.7.41 | Desemzia_incerta.CDS.803 and Desemzia_incerta.CDS.803_mRNA | -
Phosphatidylglycerol synthase (n-C14:1) | Glycerol-3-phosphate + CDP-1,2-ditetradec-7-enoylglycerol <=> CMP + Phosphatidylglycerophosphate ditetradec-7-enoyl | cytosol | 2.7.8.5 | Desemzia_incerta.CDS.942_mRNA and Desemzia_incerta.CDS.942 | -
sn-Glycerol-3-phosphate:NADP+ 2-oxidoreductase | NADP + Glycerol-3-phosphate <=> NADPH + H+ + Glycerone-phosphate | cytosol | 1.1.1.94 | Desemzia_incerta.CDS.830_mRNA and Desemzia_incerta.CDS.830 | -
sn-Glycerol-3-phosphate:NAD+ 2-oxidoreductase | NAD + Glycerol-3-phosphate <=> NADH + H+ + Glycerone-phosphate | cytosol | 1.1.1.94, 1.1.1.8 | Desemzia_incerta.CDS.830_mRNA and Desemzia_incerta.CDS.830 | -
diacylglycerol kinase (n-C18:1) | ATP + 1,2-Diacyl-sn-glycerol dioctadec-11-enoyl <=> ADP + 1,2-dioctadec-11-enoyl-sn-glycerol 3-phosphate | cytosol | 2.7.1.107 | Desemzia_incerta.CDS.1145_mRNA and Desemzia_incerta.CDS.1145 | -
CDP-diacylglycerol synthetase (n-C18:1) | CTP + 1,2-dioctadec-11-enoyl-sn-glycerol 3-phosphate => PPi + H+ + CDP-1,2-dioctadec-11-enoylglycerol | cytosol | 2.7.7.41 | Desemzia_incerta.CDS.803 and Desemzia_incerta.CDS.803_mRNA | -
Phosphatidylglycerol synthase (n-C18:1) | Glycerol-3-phosphate + CDP-1,2-dioctadec-11-enoylglycerol <=> CMP + Phosphatidylglycerophosphate dioctadec-11-enoyl | cytosol | 2.7.8.5 | Desemzia_incerta.CDS.942_mRNA and Desemzia_incerta.CDS.942 | -
diacylglycerol kinase (n-C16:0) | ATP + 1,2-Diacyl-sn-glycerol dihexadecanoyl => ADP + 1,2-dihexadecanoyl-sn-glycerol 3-phosphate | cytosol | 2.7.1.107 | Desemzia_incerta.CDS.1145_mRNA and Desemzia_incerta.CDS.1145 | -
CDP-diacylglycerol synthetase (n-C16:0) | CTP + 1,2-dihexadecanoyl-sn-glycerol 3-phosphate => PPi + H+ + CDP-1,2-dihexadecanoylglycerol | cytosol | 2.7.7.41 | Desemzia_incerta.CDS.803 and Desemzia_incerta.CDS.803_mRNA | -
Phosphatidylglycerol synthase (n-C16:0) | Glycerol-3-phosphate + CDP-1,2-dihexadecanoylglycerol <=> CMP + Phosphatidylglycerophosphate dihexadecanoyl | cytosol | 2.7.8.5 | Desemzia_incerta.CDS.942_mRNA and Desemzia_incerta.CDS.942 | -
glycerol-3-phosphate acyltransferase (C12:0) | Glycerol-3-phosphate + Dodecanoyl-ACP => ACP + 1-dodecanoyl-sn-glycerol 3-phosphate | cytosol | 2.3.1.15 | Desemzia_incerta.CDS.964 and Desemzia_incerta.CDS.269 and Desemzia_incerta.CDS.964_mRNA and Desemzia_incerta.CDS.269_mRNA | -
glycerol-3-phosphate acyltransferase (C14:1) | 2 H+ + Glycerol-3-phosphate + Tetradecenoyl-ACP => ACP + 1-tetradec-7-enoyl-sn-glycerol 3-phosphate | cytosol | 2.3.1.15 | Desemzia_incerta.CDS.964 and Desemzia_incerta.CDS.269 and Desemzia_incerta.CDS.964_mRNA and Desemzia_incerta.CDS.269_mRNA | -
diacylglycerol kinase (n-C12:0) | ATP + 1,2-Diacyl-sn-glycerol didodecanoyl => ADP + 1,2-didodecanoyl-sn-glycerol 3-phosphate | cytosol | 2.7.1.107 | Desemzia_incerta.CDS.1145_mRNA and Desemzia_incerta.CDS.1145 | -
CDP-diacylglycerol synthetase (n-C12:0) | CTP + 1,2-didodecanoyl-sn-glycerol 3-phosphate => PPi + H+ + CDP-1,2-didodecanoylglycerol | cytosol | 2.7.7.41 | Desemzia_incerta.CDS.803 and Desemzia_incerta.CDS.803_mRNA | -
Phosphatidylglycerol synthase (n-C12:0) | Glycerol-3-phosphate + CDP-1,2-didodecanoylglycerol <=> CMP + Phosphatidylglycerophosphate didodecanoyl | cytosol | 2.7.8.5 | Desemzia_incerta.CDS.942_mRNA and Desemzia_incerta.CDS.942 | -
glycerol-3-phosphate acyltransferase (C16:0) | 2 H+ + Glycerol-3-phosphate + Palmitoyl-ACP => ACP + 1-hexadecanoyl-sn-glycerol 3-phosphate | cytosol | 2.3.1.15 | Desemzia_incerta.CDS.964 and Desemzia_incerta.CDS.269 and Desemzia_incerta.CDS.964_mRNA and Desemzia_incerta.CDS.269_mRNA | -
diacylglycerol kinase (n-C14:0) | ATP + 1,2-Diacyl-sn-glycerol ditetradecanoyl => ADP + 1,2-ditetradecanoyl-sn-glycerol 3-phosphate | cytosol | 2.7.1.107 | Desemzia_incerta.CDS.1145_mRNA and Desemzia_incerta.CDS.1145 | -
CDP-diacylglycerol synthetase (n-C14:0) | CTP + 1,2-ditetradecanoyl-sn-glycerol 3-phosphate => PPi + H+ + CDP-1,2-ditetradecanoylglycerol | cytosol | 2.7.7.41 | Desemzia_incerta.CDS.803 and Desemzia_incerta.CDS.803_mRNA | -
Phosphatidylglycerol synthase (n-C14:0) | Glycerol-3-phosphate + CDP-1,2-ditetradecanoylglycerol <=> CMP + Phosphatidylglycerophosphate ditetradecanoyl | cytosol | 2.7.8.5 | Desemzia_incerta.CDS.942_mRNA and Desemzia_incerta.CDS.942 | -
diacylglycerol kinase (n-C16:1) | ATP + 1,2-Diacyl-sn-glycerol dihexadec-9-enoyl => ADP + 1,2-dihexadec-9-enoyl-sn-glycerol 3-phosphate | cytosol | 2.7.1.107 | Desemzia_incerta.CDS.1145_mRNA and Desemzia_incerta.CDS.1145 | -
CDP-diacylglycerol synthetase (n-C16:1) | CTP + 1,2-dihexadec-9-enoyl-sn-glycerol 3-phosphate => PPi + H+ + CDP-1,2-dihexadec-9-enoylglycerol | cytosol | 2.7.7.41 | Desemzia_incerta.CDS.803 and Desemzia_incerta.CDS.803_mRNA | -
Phosphatidylglycerol synthase (n-C16:1) | Glycerol-3-phosphate + CDP-1,2-dihexadec-9-enoylglycerol <=> CMP + Phosphatidylglycerophosphate dihexadec-9-enoyl | cytosol | 2.7.8.5 | Desemzia_incerta.CDS.942_mRNA and Desemzia_incerta.CDS.942 | -
CTP:sn-glycerol-3-phosphate cytidylyltransferase | CTP + Glycerol-3-phosphate => PPi + CDPglycerol | cytosol | 2.7.7.39 | - | -
CDP-diacylglycerol synthetase (n-C18:0) | CTP + 1,2-dioctadecanoyl-sn-glycerol 3-phosphate => PPi + H+ + CDP-1,2-dioctadecanoylglycerol | cytosol | 2.7.7.41 | Desemzia_incerta.CDS.803 and Desemzia_incerta.CDS.803_mRNA | -
Phosphatidylglycerol synthase (n-C18:0) | Glycerol-3-phosphate + CDP-1,2-dioctadecanoylglycerol <=> CMP + Phosphatidylglycerophosphate dioctadecanoyl | cytosol | 2.7.8.5 | Desemzia_incerta.CDS.942_mRNA and Desemzia_incerta.CDS.942 | -
phosphatidylglycerol phosphate phosphatase (n-C18:0) | H2O + Phosphatidylglycerophosphate dioctadecanoyl => Phosphate + H+ + Phosphatidylglycerol dioctadecanoyl | cytosol | 3.1.3.27 | - | -
Phosphatidylserine syntase (n-C18:0) | L-Serine + CDP-1,2-dioctadecanoylglycerol => CMP + 2 H+ + phosphatidylserine dioctadecanoyl | cytosol | 2.7.8.8 | - | -
Phosphatidylserine decarboxylase (n-C18:0) | phosphatidylserine dioctadecanoyl + 2 H+ => CO2 + phosphatidylethanolamine dioctadecanoyl | cytosol | 4.1.1.65 | - | -
diacylglycerol kinase (n-C18:0) | ATP + 1,2-Diacyl-sn-glycerol dioctadecanoyl => ADP + 1,2-dioctadecanoyl-sn-glycerol 3-phosphate | cytosol | 2.7.1.107 | Desemzia_incerta.CDS.1145_mRNA and Desemzia_incerta.CDS.1145 | -
Phosphatidate phosphatase (n-C18:0) | H2O + 1,2-dioctadecanoyl-sn-glycerol 3-phosphate => Phosphate + H+ + 1,2-Diacyl-sn-glycerol dioctadecanoyl | cytosol | 3.1.3.4 | - | -